Chloroalkane and chloroalkene degradation - Sphingobium indicum B90A
KEGG pathway sinb00625
Organism: Sphingobium indicum B90A (Prokaryotes > Bacteria > Alphaproteobacteria > Sphingobium)
Projected from a reference pathway through KEGG orthologs, so not all of it need apply to this organism.
Class: Metabolism > Xenobiotics biodegradation and metabolism

Reactions
1,2-Dichloroethane => 2-Chloroethanol. 1,2-Dichloroethane + H2O <=> 2-Chloroethanol + Hydrochloric acid (R05284, EC 3.8.1.5). Catalysed by haloalkane dehalogenase: SIDU_17345.
2-Chloroethanol => Chloroacetaldehyde. 2-Chloroethanol + 2 Ferricytochrome c <=> Chloroacetaldehyde + 2 Ferrocytochrome c + 2 H+ (R05285, EC 1.1.2.8). Catalysed by alcohol dehydrogenase (cytochrome c): SIDU_18365.
Chloroacetaldehyde => Chloroacetic acid. Chloroacetaldehyde + NAD+ + H2O <=> Chloroacetic acid + NADH + H+ (R05286, EC 1.2.1.3). Catalysed by aldehyde dehydrogenase (NAD+): SIDU_13890.
trans-1,3-Dichloropropene => trans-3-Chloro-2-propene-1-ol. trans-1,3-Dichloropropene + H2O <=> trans-3-Chloro-2-propene-1-ol + Hydrochloric acid (R05367, EC 3.8.1.5). Catalysed by haloalkane dehalogenase: SIDU_17345.
trans-3-Chloro-2-propene-1-ol => trans-3-Chloroallyl aldehyde. trans-3-Chloro-2-propene-1-ol + NAD+ <=> trans-3-Chloroallyl aldehyde + NADH + H+ (R05233, EC 1.1.1.1). Catalysed by S-(hydroxymethyl)glutathione dehydrogenase / alcohol dehydrogenase: SIDU_11965, SIDU_13870; alcohol dehydrogenase, propanol-preferring: SIDU_12270.
trans-3-Chloroallyl aldehyde => trans-3-Chloroacrylic acid. trans-3-Chloroallyl aldehyde + H2O <=> trans-3-Chloroacrylic acid + 2 H+ (R05237, EC 1.2.1.3). Catalysed by aldehyde dehydrogenase (NAD+): SIDU_13890.
cis-1,3-Dichloropropene => cis-3-Chloro-2-propene-1-ol. cis-1,3-Dichloropropene + H2O <=> cis-3-Chloro-2-propene-1-ol + Hydrochloric acid (R05368, EC 3.8.1.5). Catalysed by haloalkane dehalogenase: SIDU_17345.
cis-3-Chloro-2-propene-1-ol => cis-3-Chloroallyl aldehyde. cis-3-Chloro-2-propene-1-ol + NAD+ <=> cis-3-Chloroallyl aldehyde + NADH + H+ (R05234, EC 1.1.1.1). Catalysed by S-(hydroxymethyl)glutathione dehydrogenase / alcohol dehydrogenase: SIDU_11965, SIDU_13870; alcohol dehydrogenase, propanol-preferring: SIDU_12270.
cis-3-Chloroallyl aldehyde => cis-3-Chloroacrylic acid. cis-3-Chloroallyl aldehyde + H2O <=> cis-3-Chloroacrylic acid + 2 H+ (R05238, EC 1.2.1.3). Catalysed by aldehyde dehydrogenase (NAD+): SIDU_13890.
